One subsystem of Model Exported from COBRA Toolbox (emilpaulitz/PCM), a genome-scale metabolic model of an organism or community that the file does not name: 7 reactions and 50 genes.

1. superoxide:superoxide oxidoreductase, EC 1.15.1.1
   2 H+, proton + 2 Superoxide <=> O2, oxygen + Hydrogen peroxide  (chloroplast)
   Genes: LOC125190425 or LOC125215757

2. Mehler reaction, oxygen reduction from PSI, EC 1.97.1.12
   O2, oxygen + Reduced ferredoxin => Oxidized ferredoxin + Superoxide  (chloroplast)
   Genes: (psaB_GeneID:54110962_photosystem_I_P700_apoprotein_A2 and psaA_GeneID:54110963_photosystem_I_P700_apoprotein_A1 and psaI_GeneID:54110979_photosystem_I_subunit_VIII and psaJ_GeneID:54110991_photosystem_I_subunit_IX and psaC_GeneID:54111034_photosystem_I_subunit_VII and At1g03130 and lcl_NC_062967.1_prot_XP_047965202.1_4387 and lcl_NC_062970.1_prot_XP_047947007.1_6203 and At1g31330 and At1g52230 and At1g55670 and At2g20260 and At2g46820 and lcl_NC_062967.1_prot_XP_047966744.1_5326 and At5g64040) or (psaB_GeneID:54110962_photosystem_I_P700_apoprotein_A2 and psaA_GeneID:54110963_photosystem_I_P700_apoprotein_A1 and psaI_GeneID:54110979_photosystem_I_subunit_VIII and psaJ_GeneID:54110991_photosystem_I_subunit_IX and psaC_GeneID:54111034_photosystem_I_subunit_VII and At1g03130 and lcl_NC_062967.1_prot_XP_047965202.1_4387 and lcl_NC_062970.1_prot_XP_047947007.1_6203 and At1g31330 and At1g55670 and At2g20260 and At2g46820 and At3g16140 and lcl_NC_062967.1_prot_XP_047966744.1_5326 and At5g64040) or (psaB_GeneID:54110962_photosystem_I_P700_apoprotein_A2 and psaA_GeneID:54110963_photosystem_I_P700_apoprotein_A1 and psaI_GeneID:54110979_photosystem_I_subunit_VIII and psaJ_GeneID:54110991_photosystem_I_subunit_IX and psaC_GeneID:54111034_photosystem_I_subunit_VII and At1g03130 and lcl_NC_062967.1_prot_XP_047965202.1_4387 and lcl_NC_062970.1_prot_XP_047947007.1_6203 and At1g31330 and At1g52230 and At1g55670 and At2g46820 and lcl_NC_062967.1_prot_XP_047966744.1_5326 and At4g28750 and At5g64040) or (psaB_GeneID:54110962_photosystem_I_P700_apoprotein_A2 and psaA_GeneID:54110963_photosystem_I_P700_apoprotein_A1 and psaI_GeneID:54110979_photosystem_I_subunit_VIII and psaJ_GeneID:54110991_photosystem_I_subunit_IX and psaC_GeneID:54111034_photosystem_I_subunit_VII and lcl_NC_062967.1_prot_XP_047965202.1_4387 and lcl_NC_062970.1_prot_XP_047947007.1_6203 and At1g31330 and At1g52230 and At1g55670 and At2g20260 and At2g46820 and At4g02770 and lcl_NC_062967.1_prot_XP_047966744.1_5326 and At5g64040) or (psaB_GeneID:54110962_photosystem_I_P700_apoprotein_A2 and psaA_GeneID:54110963_photosystem_I_P700_apoprotein_A1 and psaI_GeneID:54110979_photosystem_I_subunit_VIII and psaJ_GeneID:54110991_photosystem_I_subunit_IX and psaC_GeneID:54111034_photosystem_I_subunit_VII and At1g03130 and lcl_NC_062967.1_prot_XP_047965202.1_4387 and lcl_NC_062970.1_prot_XP_047947007.1_6203 and At1g31330 and At1g55670 and At2g46820 and At3g16140 and lcl_NC_062967.1_prot_XP_047966744.1_5326 and At4g28750 and At5g64040) or (psaB_GeneID:54110962_photosystem_I_P700_apoprotein_A2 and psaA_GeneID:54110963_photosystem_I_P700_apoprotein_A1 and psaI_GeneID:54110979_photosystem_I_subunit_VIII and psaJ_GeneID:54110991_photosystem_I_subunit_IX and psaC_GeneID:54111034_photosystem_I_subunit_VII and lcl_NC_062967.1_prot_XP_047965202.1_4387 and lcl_NC_062970.1_prot_XP_047947007.1_6203 and At1g31330 and At1g55670 and At2g20260 and At2g46820 and At3g16140 and At4g02770 and lcl_NC_062967.1_prot_XP_047966744.1_5326 and At5g64040) or (psaB_GeneID:54110962_photosystem_I_P700_apoprotein_A2 and psaA_GeneID:54110963_photosystem_I_P700_apoprotein_A1 and psaI_GeneID:54110979_photosystem_I_subunit_VIII and psaJ_GeneID:54110991_photosystem_I_subunit_IX and psaC_GeneID:54111034_photosystem_I_subunit_VII and lcl_NC_062967.1_prot_XP_047965202.1_4387 and lcl_NC_062970.1_prot_XP_047947007.1_6203 and At1g31330 and At1g52230 and At1g55670 and At2g46820 and At4g02770 and lcl_NC_062967.1_prot_XP_047966744.1_5326 and At4g28750 and At5g64040) or (psaB_GeneID:54110962_photosystem_I_P700_apoprotein_A2 and psaA_GeneID:54110963_photosystem_I_P700_apoprotein_A1 and psaI_GeneID:54110979_photosystem_I_subunit_VIII and psaJ_GeneID:54110991_photosystem_I_subunit_IX and psaC_GeneID:54111034_photosystem_I_subunit_VII and lcl_NC_062967.1_prot_XP_047965202.1_4387 and lcl_NC_062970.1_prot_XP_047947007.1_6203 and At1g31330 and At1g55670 and At2g46820 and At3g16140 and At4g02770 and lcl_NC_062967.1_prot_XP_047966744.1_5326 and At4g28750 and At5g64040)

3. photosystem I, EC 1.97.1.12
   Oxidized ferredoxin + Photon + Reduced plastocyanin => Reduced ferredoxin + Oxidized plastocyanin  (chloroplast)
   Genes: (psaB_GeneID:54110962_photosystem_I_P700_apoprotein_A2 and psaA_GeneID:54110963_photosystem_I_P700_apoprotein_A1 and psaI_GeneID:54110979_photosystem_I_subunit_VIII and psaJ_GeneID:54110991_photosystem_I_subunit_IX and psaC_GeneID:54111034_photosystem_I_subunit_VII and At1g03130 and lcl_NC_062967.1_prot_XP_047965202.1_4387 and lcl_NC_062970.1_prot_XP_047947007.1_6203 and At1g31330 and At1g52230 and At1g55670 and At2g20260 and At2g46820 and lcl_NC_062967.1_prot_XP_047966744.1_5326 and At5g64040) or (psaB_GeneID:54110962_photosystem_I_P700_apoprotein_A2 and psaA_GeneID:54110963_photosystem_I_P700_apoprotein_A1 and psaI_GeneID:54110979_photosystem_I_subunit_VIII and psaJ_GeneID:54110991_photosystem_I_subunit_IX and psaC_GeneID:54111034_photosystem_I_subunit_VII and At1g03130 and lcl_NC_062967.1_prot_XP_047965202.1_4387 and lcl_NC_062970.1_prot_XP_047947007.1_6203 and At1g31330 and At1g55670 and At2g20260 and At2g46820 and At3g16140 and lcl_NC_062967.1_prot_XP_047966744.1_5326 and At5g64040) or (psaB_GeneID:54110962_photosystem_I_P700_apoprotein_A2 and psaA_GeneID:54110963_photosystem_I_P700_apoprotein_A1 and psaI_GeneID:54110979_photosystem_I_subunit_VIII and psaJ_GeneID:54110991_photosystem_I_subunit_IX and psaC_GeneID:54111034_photosystem_I_subunit_VII and At1g03130 and lcl_NC_062967.1_prot_XP_047965202.1_4387 and lcl_NC_062970.1_prot_XP_047947007.1_6203 and At1g31330 and At1g52230 and At1g55670 and At2g46820 and lcl_NC_062967.1_prot_XP_047966744.1_5326 and At4g28750 and At5g64040) or (psaB_GeneID:54110962_photosystem_I_P700_apoprotein_A2 and psaA_GeneID:54110963_photosystem_I_P700_apoprotein_A1 and psaI_GeneID:54110979_photosystem_I_subunit_VIII and psaJ_GeneID:54110991_photosystem_I_subunit_IX and psaC_GeneID:54111034_photosystem_I_subunit_VII and lcl_NC_062967.1_prot_XP_047965202.1_4387 and lcl_NC_062970.1_prot_XP_047947007.1_6203 and At1g31330 and At1g52230 and At1g55670 and At2g20260 and At2g46820 and At4g02770 and lcl_NC_062967.1_prot_XP_047966744.1_5326 and At5g64040) or (psaB_GeneID:54110962_photosystem_I_P700_apoprotein_A2 and psaA_GeneID:54110963_photosystem_I_P700_apoprotein_A1 and psaI_GeneID:54110979_photosystem_I_subunit_VIII and psaJ_GeneID:54110991_photosystem_I_subunit_IX and psaC_GeneID:54111034_photosystem_I_subunit_VII and At1g03130 and lcl_NC_062967.1_prot_XP_047965202.1_4387 and lcl_NC_062970.1_prot_XP_047947007.1_6203 and At1g31330 and At1g55670 and At2g46820 and At3g16140 and lcl_NC_062967.1_prot_XP_047966744.1_5326 and At4g28750 and At5g64040) or (psaB_GeneID:54110962_photosystem_I_P700_apoprotein_A2 and psaA_GeneID:54110963_photosystem_I_P700_apoprotein_A1 and psaI_GeneID:54110979_photosystem_I_subunit_VIII and psaJ_GeneID:54110991_photosystem_I_subunit_IX and psaC_GeneID:54111034_photosystem_I_subunit_VII and lcl_NC_062967.1_prot_XP_047965202.1_4387 and lcl_NC_062970.1_prot_XP_047947007.1_6203 and At1g31330 and At1g55670 and At2g20260 and At2g46820 and At3g16140 and At4g02770 and lcl_NC_062967.1_prot_XP_047966744.1_5326 and At5g64040) or (psaB_GeneID:54110962_photosystem_I_P700_apoprotein_A2 and psaA_GeneID:54110963_photosystem_I_P700_apoprotein_A1 and psaI_GeneID:54110979_photosystem_I_subunit_VIII and psaJ_GeneID:54110991_photosystem_I_subunit_IX and psaC_GeneID:54111034_photosystem_I_subunit_VII and lcl_NC_062967.1_prot_XP_047965202.1_4387 and lcl_NC_062970.1_prot_XP_047947007.1_6203 and At1g31330 and At1g52230 and At1g55670 and At2g46820 and At4g02770 and lcl_NC_062967.1_prot_XP_047966744.1_5326 and At4g28750 and At5g64040) or (psaB_GeneID:54110962_photosystem_I_P700_apoprotein_A2 and psaA_GeneID:54110963_photosystem_I_P700_apoprotein_A1 and psaI_GeneID:54110979_photosystem_I_subunit_VIII and psaJ_GeneID:54110991_photosystem_I_subunit_IX and psaC_GeneID:54111034_photosystem_I_subunit_VII and lcl_NC_062967.1_prot_XP_047965202.1_4387 and lcl_NC_062970.1_prot_XP_047947007.1_6203 and At1g31330 and At1g55670 and At2g46820 and At3g16140 and At4g02770 and lcl_NC_062967.1_prot_XP_047966744.1_5326 and At4g28750 and At5g64040)

4. L-ascorbate:hydrogen-peroxide oxidoreductase, EC 1.11.1.11
   Hydrogen peroxide + Ascorbate => 2 H2O, water + Dehydroascorbate  (chloroplast)
   Genes: LOC125207187 or lcl_NC_062966.1_prot_XP_047962382.1_3792

5. photosystem II, EC 1.10.3.9
   2 H2O, water [chloroplast] + 4 H+, proton [chloroplast] + 4 Photon [chloroplast] + 2 Plastoquinone-9 [chloroplast] => O2, oxygen [chloroplast] + 2 Plastoquinol-9 [chloroplast] + 4 H+, proton [thylakoidLumen]
   Genes: ((lcl_NC_062965.1_prot_XP_047956993.1_6134 or lcl_NC_062970.1_prot_XP_047950839.1_1621 or psbA_GeneID:54111059_photosystem_II_protein_D1) and psbK_GeneID:54110935_photosystem_II_protein_K and psbI_GeneID:54110936_photosystem_II_protein_I and psbM_GeneID:54110950_photosystem_II_protein_M and psbD_GeneID:54110955_photosystem_II_protein_D2 and psbC_GeneID:54110956_photosystem_II_CP43_chlorophyll_apoprotein and psbZ_GeneID:54110958_photosystem_II_protein_Z and psbJ_GeneID:54110983_photosystem_II_protein_J and psbL_GeneID:54110984_photosystem_II_protein_L and psbF_GeneID:54110985_photosystem_II_cytochrome_b559_beta_subunit and psbE_GeneID:54110986_photosystem_II_cytochrome_b559_alpha_subunit and psbB_GeneID:54110996_photosystem_II_CP47_chlorophyll_apoprotein and psbT_GeneID:54111060_photosystem_II_protein_T and psbN_GeneID:54110998_photosystem_II_protein_N and psbH_GeneID:54110999_photosystem_II_phosphoprotein and At1g06680 and At1g44575 and At1g67740 and At1g79040 and At2g06520 and At2g30570 and At3g21055 and At3g50820 and At4g05180) or ((lcl_NC_062965.1_prot_XP_047956993.1_6134 or lcl_NC_062970.1_prot_XP_047950839.1_1621 or psbA_GeneID:54111059_photosystem_II_protein_D1) and psbK_GeneID:54110935_photosystem_II_protein_K and psbI_GeneID:54110936_photosystem_II_protein_I and psbM_GeneID:54110950_photosystem_II_protein_M and psbD_GeneID:54110955_photosystem_II_protein_D2 and psbC_GeneID:54110956_photosystem_II_CP43_chlorophyll_apoprotein and psbZ_GeneID:54110958_photosystem_II_protein_Z and psbJ_GeneID:54110983_photosystem_II_protein_J and psbL_GeneID:54110984_photosystem_II_protein_L and psbF_GeneID:54110985_photosystem_II_cytochrome_b559_beta_subunit and psbE_GeneID:54110986_photosystem_II_cytochrome_b559_alpha_subunit and psbB_GeneID:54110996_photosystem_II_CP47_chlorophyll_apoprotein and psbT_GeneID:54111060_photosystem_II_protein_T and psbN_GeneID:54110998_photosystem_II_protein_N and psbH_GeneID:54110999_photosystem_II_phosphoprotein and At1g06680 and At1g44575 and At1g67740 and At1g79040 and At2g06520 and At2g30570 and At3g21055 and At3g50820 and At4g21280) or ((lcl_NC_062965.1_prot_XP_047956993.1_6134 or lcl_NC_062970.1_prot_XP_047950839.1_1621 or psbA_GeneID:54111059_photosystem_II_protein_D1) and psbK_GeneID:54110935_photosystem_II_protein_K and psbI_GeneID:54110936_photosystem_II_protein_I and psbM_GeneID:54110950_photosystem_II_protein_M and psbD_GeneID:54110955_photosystem_II_protein_D2 and psbC_GeneID:54110956_photosystem_II_CP43_chlorophyll_apoprotein and psbZ_GeneID:54110958_photosystem_II_protein_Z and psbJ_GeneID:54110983_photosystem_II_protein_J and psbL_GeneID:54110984_photosystem_II_protein_L and psbF_GeneID:54110985_photosystem_II_cytochrome_b559_beta_subunit and psbE_GeneID:54110986_photosystem_II_cytochrome_b559_alpha_subunit and psbB_GeneID:54110996_photosystem_II_CP47_chlorophyll_apoprotein and psbT_GeneID:54111060_photosystem_II_protein_T and psbN_GeneID:54110998_photosystem_II_protein_N and psbH_GeneID:54110999_photosystem_II_phosphoprotein and At1g06680 and At1g44575 and At1g67740 and At1g79040 and At2g06520 and At2g30570 and At3g21055 and At4g05180 and At5g66570) or ((lcl_NC_062965.1_prot_XP_047956993.1_6134 or lcl_NC_062970.1_prot_XP_047950839.1_1621 or psbA_GeneID:54111059_photosystem_II_protein_D1) and psbK_GeneID:54110935_photosystem_II_protein_K and psbI_GeneID:54110936_photosystem_II_protein_I and psbM_GeneID:54110950_photosystem_II_protein_M and psbD_GeneID:54110955_photosystem_II_protein_D2 and psbC_GeneID:54110956_photosystem_II_CP43_chlorophyll_apoprotein and psbZ_GeneID:54110958_photosystem_II_protein_Z and psbJ_GeneID:54110983_photosystem_II_protein_J and psbL_GeneID:54110984_photosystem_II_protein_L and psbF_GeneID:54110985_photosystem_II_cytochrome_b559_beta_subunit and psbE_GeneID:54110986_photosystem_II_cytochrome_b559_alpha_subunit and psbB_GeneID:54110996_photosystem_II_CP47_chlorophyll_apoprotein and psbT_GeneID:54111060_photosystem_II_protein_T and psbN_GeneID:54110998_photosystem_II_protein_N and psbH_GeneID:54110999_photosystem_II_phosphoprotein and At1g06680 and At1g44575 and At1g67740 and At1g79040 and At2g06520 and At2g30570 and At3g21055 and At4g21280 and At5g66570)

6. rxn02280, EC 1.11.1.11
   2 Monodehydroascorbate <=> Ascorbate + Dehydroascorbate  (chloroplast)
   Genes: LOC125207187 or lcl_NC_062966.1_prot_XP_047962382.1_3792

7. L-ascorbate peroxidase, EC 1.11.1.11
   Hydrogen peroxide + 2 Ascorbate => 2 H2O, water + 2 Monodehydroascorbate  (chloroplast)
   Genes: LOC125207187 or lcl_NC_062966.1_prot_XP_047962382.1_3792

Genes: LOC125190425, LOC125215757, LOC125207187, lcl_NC_062966.1_prot_XP_047962382.1_3792, psaB_GeneID:54110962_photosystem_I_P700_apoprotein_A2, psaA_GeneID:54110963_photosystem_I_P700_apoprotein_A1, psaI_GeneID:54110979_photosystem_I_subunit_VIII, psaJ_GeneID:54110991_photosystem_I_subunit_IX, psaC_GeneID:54111034_photosystem_I_subunit_VII, At1g03130, lcl_NC_062967.1_prot_XP_047965202.1_4387, lcl_NC_062970.1_prot_XP_047947007.1_6203, At1g31330, At1g52230, At1g55670, At2g20260, At2g46820, lcl_NC_062967.1_prot_XP_047966744.1_5326, At5g64040, At3g16140, At4g28750, At4g02770, lcl_NC_062965.1_prot_XP_047956993.1_6134, lcl_NC_062970.1_prot_XP_047950839.1_1621, psbA_GeneID:54111059_photosystem_II_protein_D1, psbK_GeneID:54110935_photosystem_II_protein_K, psbI_GeneID:54110936_photosystem_II_protein_I, psbM_GeneID:54110950_photosystem_II_protein_M, psbD_GeneID:54110955_photosystem_II_protein_D2, psbC_GeneID:54110956_photosystem_II_CP43_chlorophyll_apoprotein, psbZ_GeneID:54110958_photosystem_II_protein_Z, psbJ_GeneID:54110983_photosystem_II_protein_J, psbL_GeneID:54110984_photosystem_II_protein_L, psbF_GeneID:54110985_photosystem_II_cytochrome_b559_beta_subunit, psbE_GeneID:54110986_photosystem_II_cytochrome_b559_alpha_subunit, psbB_GeneID:54110996_photosystem_II_CP47_chlorophyll_apoprotein, psbT_GeneID:54111060_photosystem_II_protein_T, psbN_GeneID:54110998_photosystem_II_protein_N, psbH_GeneID:54110999_photosystem_II_phosphoprotein, At1g06680, At1g44575, At1g67740, At1g79040, At2g06520, At2g30570, At3g21055, At3g50820, At4g05180, At4g21280, At5g66570

Subsystem: Water-water cycle